A KEGG organism pathway
Organism: Staphylococcus aureus subsp. aureus M013 (CA-MRSA) (Prokaryotes > Bacteria > Bacilli > Staphylococcus)
The steps and any description are KEGG's general ones. This genome's genes are matched to them by orthology.
Only part of this genome's gene assignments is listed here.

## Interactions and regulation (reference wiring, genes placed by orthology)
beta-Lactam antibiotics inhibits M013TW_0631 [abcA].
beta-Lactam antibiotics indirectly activates M013TW_0912 [oppA] group (M013TW_0912 [oppA], M013TW_0908 [oppB], M013TW_0909 [oppC], M013TW_0910 [oppD], M013TW_0911 [oppF]).

## Genes
mecA (M013TW_0045): penicillin-binding protein 2 prime [K02545; EC 3.4.16.4]
M013TW_0911: ABC transporter ATP-binding protein [K10823]
M013TW_0912: peptide ABC transporter substrate-binding protein [K15580]
M013TW_0908: ABC transporter permease [K15581]
M013TW_0909: ABC transporter permease [K15582]
M013TW_0910: ABC transporter ATP-binding protein [K15583]
M013TW_0631: ABC transporter ATP-binding protein [K18104; EC 7.6.2.2]

This pathway is beta-Lactam resistance - Staphylococcus aureus subsp. aureus M013 (CA-MRSA).
KEGG pathway suu01501
Class: Human Diseases > Drug resistance: antimicrobial
